Intracellular source/sink in Acinetobacter baumannii strain 470.2913
Subsystem of iCN718 strain model 470.2913, a genome-scale metabolic model of Acinetobacter baumannii strain 470.2913. It holds 1 reaction.

Boundary reactions, cytosol, enters the system: Acyl carrier protein.